Cardiolipin Biosynthesis CL(18:4(6Z,9Z,12Z,15Z)/16:1(9Z)/22:5(7Z,10Z,13Z,16Z,19Z)/16:1(9Z)) (SMP0659978)

Organism: Rattus norvegicus
Category: Metabolite Pathway / Metabolic

Summary
Cardiolipin (CL) is an important component of the inner mitochondrial membrane where it constitutes about 20% of the total lipid composition. It is essential for the optimal function of numerous enzymes that are involved in mitochondrial energy metabolism (Wikipedia). Cardiolipin biosynthesis occurs mainly in the mitochondria, but there also exists an alternative synthesis route for CDP-diacylglycerol that takes place in the endoplasmic reticulum. This second route may supplement this pathway. All membrane-localized enzymes are coloured dark green in the image. First, dihydroxyacetone phosphate (or glycerone phosphate) from glycolysis is used by the cytosolic enzyme glycerol-3-phosphate dehydrogenase [NAD(+)] to synthesize sn-glycerol 3-phosphate. Second, the mitochondrial outer membrane enzyme glycerol-3-phosphate acyltransferase esterifies an acyl-group to the sn-1 position of sn-glycerol 3-phosphate to form 1-acyl-sn-glycerol 3-phosphate (lysophosphatidic acid or LPA). Third, the enzyme 1-acyl-sn-glycerol-3-phosphate acyltransferase converts LPA into phosphatidic acid (PA or 1,2-diacyl-sn-glycerol 3-phosphate) by esterifying an acyl-group to the sn-2 position of the glycerol backbone. PA is then transferred to the inner mitochondrial membrane to continue cardiolipin synthesis. Fourth, magnesium-dependent phosphatidate cytidylyltransferase catalyzes the conversion of PA into CDP-diacylglycerol. Fifth, CDP-diacylglycerol--glycerol-3-phosphate 3-phosphatidyltransferase synthesizes phosphatidylglycerophosphate (PGP). Sixth, phosphatidylglycerophosphatase and protein-tyrosine phosphatase dephosphorylates PGP to form phosphatidylglycerol (PG). Last, cardiolipin synthase catalyzes the synthesis of cardiolipin by transferring a phosphatidyl group from a second CDP-diacylglycerol to PG. It requires a divalent metal cation cofactor.

References
PMID 15057822, PMID 22673903, PMID 15489334, PMID 15632090